GCA_900475675.1 (dienerlab/2026_strain_course): L-cysteine biosynthesis I
Organism: an organism or community that the file does not name
5 reactions and 1 gene.

reaction | equation | compartment | EC | gene rule | PMID
O3-acetyl-L-serine:hydrogen-sulfide 2-amino-2-carboxyethyltransferase | H2S + O-Acetyl-L-serine -> Acetate + L-Cysteine | cytosol | 2.5.1.47 | LS483403_1_380 | -
O3-Acetyl-L-serine acetate-lyase (adding hydrogen sulfide) | O-Acetyl-L-serine + H2S2O3 <-> H+ + Acetate + S-sulfocysteine | cytosol | 2.5.1.47 | LS483403_1_380 | -
cysteine synthase (Selenide) | O-Acetyl-L-serine + Selenide <-> H+ + Acetate + L-Selenocysteine | cytosol | 2.5.1.47 | LS483403_1_380 | -
O3-Acetyl-L-serine acetate-lyase (adding hydrogen sulfide) | O-Acetyl-L-serine + Selenide -> H+ + Acetate + Selenocysteine | cytosol | 2.5.1.47 | LS483403_1_380 | -
O3-acetyl-L-serine:thiosulfate 2-amino-2-carboxyethyltransferase (reducing, L-cysteine-forming) | O-Acetyl-L-serine + H2S2O3 + trdrd -> H+ + Acetate + L-Cysteine + trdox + Sulfite | cytosol | 2.5.1.47 | LS483403_1_380 | -